De Novo Triacylglycerol Biosynthesis TG(i-22:0/i-21:0/12:0) (SMP0042363, PW043267)

Organism: Homo sapiens
Category: Metabolic

Summary:
A triglyceride (TG, triacylglycerol, TAG, or triacylglyceride) is an ester derived from glycerol and three fatty acids. Triglycerides are the main constituents of body fat in humans and other animals, as well as vegetable fat. They are also present in the blood to enable the bidirectional transference of adipose fat and blood glucose from the liver, and are a major component of human skin oils. (Wikipedia) De novo biosynthesis of triglycerides is also known as the phosphatidic acid pathway, and it is mainly associated with the liver and adipose tissue. All membrane-localized enzymes are coloured dark green in the image. First, dihydroxyacetone phosphate (or glycerone phosphate) from glycolysis is used by the cytosolic enzyme glycerol-3-phosphate dehydrogenase [NAD(+)] to synthesize sn-glycerol 3-phosphate. Second, the mitochondrial outer membrane enzyme glycerol-3-phosphate acyltransferase esterifies an acyl-group to the sn-1 position of sn-glycerol 3-phosphate to form 1-acyl-sn-glycerol 3-phosphate (lysophosphatidic acid or LPA). The next three steps are localized to the endoplasmic reticulum membrane. The enzyme 1-acyl-sn-glycerol-3-phosphate acyltransferase converts LPA into phosphatidic acid (1,2-diacyl-sn-glycerol 3-phosphate) by esterifying an acyl-group to the sn-2 position of the glycerol backbone. Next, magnesium-dependent phosphatidate phosphatase catalyzes the conversion of phosphatidic acid into diacylglycerol. Last, the enzyme diacylglycerol O-acyltransferase synthesizes triacylglycerol from diacylglycerol and a fatty acyl-CoA.

Reactions and transport:
1. NADH + Dihydroxyacetone phosphate + Hydrogen Ion => NAD + Glycerol 3-phosphate; catalyst: Glycerol-3-phosphate dehydrogenase [NAD(+)], cytoplasmic (GPD1)
2. Isodocosanoyl-CoA + Glycerol 3-phosphate => Coenzyme A + LPA(i-22:0/0:0); catalyst: Glycerol-3-phosphate acyltransferase 1, mitochondrial (GPAM)
3. Isoheneicosanoyl-CoA + LPA(i-22:0/0:0) => Coenzyme A + PA(i-22:0/i-21:0); catalyst: 1-acyl-sn-glycerol-3-phosphate acyltransferase alpha (AGPAT1)
4. Water + PA(i-22:0/i-21:0) => DG(i-22:0/i-21:0/0:0) + Phosphate; catalyst: Phosphatidate phosphatase LPIN1 (LPIN1)
5. DG(i-22:0/i-21:0/0:0) + Lauroyl-CoA => Coenzyme A + TG(i-22:0/i-21:0/12:0); catalyst: Diacylglycerol O-acyltransferase 1 (DGAT1)

Linked pathways:
Glycolysis via Dihydroxyacetone phosphate

Proteins:
Glycerol-3-phosphate acyltransferase 1, mitochondrial (GPAM, Q9HCL2); Glycerol-3-phosphate dehydrogenase [NAD(+)], cytoplasmic (GPD1, P21695); 1-acyl-sn-glycerol-3-phosphate acyltransferase alpha (AGPAT1, Q99943); Diacylglycerol O-acyltransferase 1 (DGAT1, O75907); Phosphatidate phosphatase LPIN1 (LPIN1, Q14693)

Metabolites:
Coenzyme A; DG(i-22:0/i-21:0/0:0); Dihydroxyacetone phosphate; Glycerol 3-phosphate; Hydrogen Ion; Isodocosanoyl-CoA; Isoheneicosanoyl-CoA; LPA(i-22:0/0:0); Lauroyl-CoA; NAD; NADH; PA(i-22:0/i-21:0); Phosphate; TG(i-22:0/i-21:0/12:0); Water

References:
PMID 18238778, PMID 21873652, PMID 16214399, PMID 8944226, PMID 24549054, PMID 7772607, PMID 14702039, PMID 17974005